1496.6000.PATRIC.KEGGprot.bhi (csbl/cdifficile_diet_interactions): Lipoic acid metabolism
Organism: an organism or community that the file does not name
3 reactions and 4 genes.
The model file names no subsystems; reactions are grouped by the subsystem or pathway that their identifiers have in BiGG, VMH, KEGG or MetaCyc, so a group may be only a fragment of its pathway.
Gene identifiers with a prefix, such as cdf:CD630_16540, appear to be sequence matches in KEGG and can belong to other species.

reaction | equation | compartment | EC | gene rule | PMID
ATP:lipoate adenylyltransferase | ATP + (R)-Lipoic acid → PPi + Lipoyl-AMP | cytosol | 2.7.7.63 | cdf:CD630_16540 or cdf:CD630_00460 or cdf:CD630_07330 | -
rxn07585 | Lipoyl-AMP + Apoprotein ⇌ Protein N6-(lipoyl)lysine + AMP + 2 H+ | cytosol | 2.7.7.63 | cdf:CD630_16540 or cdf:CD630_00460 or cdf:CD630_07330 | -
octanoyl-[acp]:protein N6-octanoyltransferase | Apoprotein + Octanoyl-ACP ⇌ Protein N6-(octanoyl)lysine + H+ + ACP | cytosol | 2.3.1.181 | bdo:EL88_08185 | -